One carbon pool by folate in an organism or community that the file does not name
Subsystem of SRR9205920.asm1 (Gibbons-Lab/2021_microbiome_course_data), a genome-scale metabolic model of an organism or community that the file does not name. It holds 3 reactions and 4 genes.
The model file names no subsystems; reactions are grouped by the subsystem or pathway that their identifiers have in BiGG, VMH, KEGG or MetaCyc, so a group may be only a fragment of its pathway.

1. Dihydrofolate reductase (NAD+), EC 1.5.1.3
   7,8-Dihydrofolate + H+ + Nicotinamide adenine dinucleotide - reduced -> Nicotinamide adenine dinucleotide + 5,6,7,8-Tetrahydrofolate  (cytosol)
   Genes: k141_30_30
   KEGG R00936; MetaNetX MNXR97402

2. Glycine cleavage complex, EC 2.1.2.10
   S Aminomethyldihydrolipoylprotein CH6NS2X + 5,6,7,8-Tetrahydrofolate -> Dihydrolipolprotein H2S2X + 5,10-Methylenetetrahydrofolate + Ammonium  (cytosol)
   Genes: k141_25_12 or (k141_25_12 and k141_92_198)
   KEGG R04125; MetaNetX MNXR100068

3. FGFT_1
   N1-(5-Phospho-D-ribosyl)glycinamide + H2O + 5,10-Methenyltetrahydrofolate -> N2-Formyl-N1-(5-phospho-D-ribosyl)glycinamide + 2 H+ + 5,6,7,8-Tetrahydrofolate  (cytosol)
   Genes: k141_226_20

Genes: k141_30_30, k141_226_20, k141_25_12, k141_92_198